LF82 (PaulineGHG/aucomana): L-valine biosynthesis
Organism: an organism or community that the file does not name
4 reactions and 9 genes.

reaction | equation | compartment | EC | gene rule | PMID
acetolactate synthase isozyme I | H+ + 2 pyruvate → (S)-2-acetolactate + CO2 | cytosol | - | (LF82_1102) or (LF82_1110) or (LF82_1108) or (LF82_1109) or (LF82_1107) or (LF82_1106) | -
Ketol-acid reductoisomerase | (S)-2-acetolactate + NADPH + H+ → (2R)-2,3-dihydroxy-3-methylbutanoate + NADP+ | cytosol | - | LF82_1103 | -
Dihydroxy-acid dehydratase | (2R)-2,3-dihydroxy-3-methylbutanoate → H2O + 3-methyl-2-oxobutanoate | cytosol | - | LF82_1104 | -
Branched-chain-amino-acid aminotransferase | L-valine + 2-oxoglutarate ⇌ L-glutamate + 3-methyl-2-oxobutanoate | cytosol | - | LF82_1105 | -

Genes: LF82_1103, LF82_1102, LF82_1110, LF82_1108, LF82_1109, LF82_1107, LF82_1106, LF82_1105, LF82_1104